One subsystem of SRR9220104.asm1 (Gibbons-Lab/2021_microbiome_course_data), a genome-scale metabolic model of an organism or community that the file does not name: 3 reactions and 4 genes.
The model file names no subsystems; reactions are grouped by the subsystem or pathway that their identifiers have in BiGG, VMH, KEGG or MetaCyc, so a group may be only a fragment of its pathway.

reaction | equation | compartment | EC | gene rule | PMID
Glutathione peroxidase | 2 Reduced glutathione + Hydrogen peroxide → Oxidized glutathione + 2 H2O | extracellular space | 1.11.1.9 | k141_442_6 | -
Glutathione peridoxase | 2 Reduced glutathione + Hydrogen peroxide → Oxidized glutathione + 2 H2O | cytosol | 1.11.1.9 | k141_31_53 or k141_442_6 or k141_521_73 | -
Glutathione hydralase (periplasmic) | Reduced glutathione + H2O → Cys Gly + L-Glutamate | cytosol | 3.4.19.13 | k141_335_74 | -

Genes: k141_442_6, k141_31_53, k141_521_73, k141_335_74

Subsystem: Glutathione metabolism